33959.508 (emmamglass/ProbioticsAndWomensHealth): Thiamine metabolism
Organism: Lactobacillus johnsonii
6 reactions and 7 genes.
The model file names no subsystems; reactions are grouped by the subsystem or pathway that their identifiers have in BiGG, VMH, KEGG or MetaCyc, so a group may be only a fragment of its pathway.
The model names genes by KEGG entries, such as ljh:LJP_1698. These are probably homologs, not this organism's own genes.

reaction | equation | compartment | EC | gene rule | PMID
Hydroxymethylpyrimidine Kinase (Phosphorylating) | Toxopyrimidine + ATP ⇌ ADP + H+ + 4-Amino-5-phosphomethyl-2-methylpyrimidine | cytosol | 2.7.1.49 | ljh:LJP_1698 | -
Hydroxymethylpyrimidine Phosphokinase | 4-Amino-5-phosphomethyl-2-methylpyrimidine + ATP ⇌ 4-Amino-2-methyl-5-diphosphomethylpyrimidine + ADP | cytosol | 2.7.4.7 | ljh:LJP_1698 | -
1-Deoxy-D-Xylulose-5-Phosphate Synthase | Pyruvate + H+ + Glyceraldehyde3-phosphate → 1-deoxy-D-xylulose5-phosphate + CO2 | cytosol | 2.2.1.7 | ljn:T285_01930 | -
Rxnqt-4191.D | Thiamine phosphate + H2O → Thiamin + Phosphate + H+ | cytosol | 3.1.3.-, 3.1.3.100, 3.1.3.2 | llm:llmg_1854 or ney:NCS13_1_1563 or ljh:LJP_0684 or psuu:Psuf_007680 | -
Thiamine Pyrophosphokinase | ATP + Thiamin ⇌ AMP + TPP + H+ | cytosol | 2.7.6.2 | ljh:LJP_0686 | -
Thiamin Diphosphate Phosphohydrolase | TPP + H2O ⇌ Phosphate + H+ + Thiamine phosphate | cytosol | 3.6.1.15 | ney:NCS13_1_1563 or ljh:LJP_0684 or psuu:Psuf_007680 | -

Genes: llm:llmg_1854, ney:NCS13_1_1563, ljh:LJP_0684, psuu:Psuf_007680, ljh:LJP_1698, ljh:LJP_0686, ljn:T285_01930